Purine metabolism in Rhodotorula toruloides NP11
Subsystem of Rhodosporidium toruloides-GEM_v1.3.0 (ranaabarghout/kinGEMs), a genome-scale metabolic model of Rhodotorula toruloides NP11. It holds 92 reactions and 54 genes.
The model file names no subsystems; reactions are grouped by the subsystem or pathway that their identifiers have in BiGG, VMH, KEGG or MetaCyc, so a group may be only a fragment of its pathway.

- 3',5'-cyclic dAMP + H2O -> dAMP + H+ in the cytoplasm. 3',5'-cyclic-nucleotide phosphodiesterase (EC 3.1.4.53), encoded by RHTO_00737. MetaNetX MNXR136084. Included by getModelFromHomology
- ATP + dAMP -> ADP + dADP in the cytoplasm. deoxyadenylate kinase, encoded by RHTO_04701. Rhea 23100; KEGG R01547; MetaNetX MNXR96117. Included by getModelFromHomology
- ATP + dADP -> ADP + dATP in the cytoplasm. nucleoside diphosphate kinase (EC 2.7.4.6), encoded by RHTO_03292. Rhea 27674; KEGG R01137; MetaNetX MNXR101940. Included by getModelFromHomology
- dATP + GMP -> dADP + GDP in the cytoplasm. guanylate kinase (GMP:dATP) (EC 2.7.4.8), encoded by RHTO_00759. MetaNetX MNXR100145. Included by getModelFromHomology
- 3',5'-cyclic IMP + H2O -> H+ + IMP in the cytoplasm. 3',5'-cyclic-nucleotide phosphodiesterase (EC 3.1.4.53), encoded by RHTO_00737. MetaNetX MNXR136083. Included by getModelFromHomology
- GTP + IMP + L-aspartate -> adenylo-succinate + GDP + 2 H+ + phosphate in the cytoplasm. adenylosuccinate synthase (EC 6.3.4.4), encoded by RHTO_02257. Rhea 15753; KEGG R01135; MetaNetX MNXR95495;MNXR140004. Included by getModelFromHomology
- adenylo-succinate -> AMP + fumarate in the cytoplasm. adenylosuccinate lyase (EC 4.3.2.2), encoded by RHTO_00111. Rhea 16853; KEGG R01083; MetaNetX MNXR95493;MNXR140008. Included by getModelFromHomology
- H2O + IMP + NAD -> H+ + NADH + xanthosine-5-phosphate in the cytoplasm. IMP dehydrogenase (EC 1.1.1.205), encoded by RHTO_05912. Rhea 11708; MetaNetX MNXR100830. Included by getModelFromHomology
- ATP + H2O + L-glutamine + xanthosine-5-phosphate -> AMP + diphosphate + GMP + 2 H+ + L-glutamate in the cytoplasm. GMP synthase (EC 6.3.5.2), encoded by RHTO_00066. Rhea 11680; MetaNetX MNXR100384. Included by getModelFromHomology
- ATP + GMP -> ADP + GDP in the cytoplasm. guanylate kinase (EC 2.7.4.8), encoded by RHTO_00759. Rhea 20780; KEGG R00332; MetaNetX MNXR100144. Included by getModelFromHomology
- GMP + H2O -> guanosine + phosphate in the cytoplasm. 5'-nucleotidase (GMP), encoded by RHTO_07849. Rhea 27714; KEGG R01227; MetaNetX MNXR100381. Included by getModelFromHomology
- guanosine + phosphate -> alpha-D-ribose 1-phosphate(2-) + guanine in the cytoplasm. guanosine phosphorylase (EC 2.4.2.1), encoded by RHTO_05997. Rhea 13233; KEGG R02147; MetaNetX MNXR103345. Included by getModelFromHomology
- alpha-D-ribose 1-phosphate(2-) -> ribose-5-phosphate in the cytoplasm. phosphopentomutase (EC 5.4.2.2, 5.4.2.7), encoded by RHTO_01766 or RHTO_07820. KEGG R01057; MetaNetX MNXR103115;MNXR106810. Included by getModelFromHomology
- ATP + ribose-5-phosphate -> AMP + H+ + PRPP in the cytoplasm. phosphoribosylpyrophosphate synthetase (EC 2.7.6.1), encoded by RHTO_02591 or RHTO_04328. KEGG R01049; MetaNetX MNXR103215;MNXR106802. Included by getModelFromHomology
- adenine + PRPP -> AMP + diphosphate in the cytoplasm. adenine phosphoribosyltransferase (EC 2.4.2.7), encoded by RHTO_05149. Rhea 16609; KEGG R00190; MetaNetX MNXR95482. Included by getModelFromHomology
- guanine + PRPP -> diphosphate + GMP in the cytoplasm. guanine phosphoribosyltransferase (EC 2.4.2.8), encoded by RHTO_04846. Rhea 25424; KEGG R01229; MetaNetX MNXR100409. Included by getModelFromHomology
- hypoxanthine + PRPP -> diphosphate + IMP in the cytoplasm. hypoxanthine phosphoribosyltransferase (Hypoxanthine) (EC 2.4.2.8), encoded by RHTO_04846. Rhea 17973; KEGG R01132; MetaNetX MNXR100752. Included by getModelFromHomology
- H2O + L-glutamine + PRPP -> 5-phosphoribosylamine + diphosphate + L-glutamate in the cytoplasm. phosphoribosylpyrophosphate amidotransferase (EC 2.4.2.14), encoded by RHTO_02924. Rhea 14905; KEGG R01072; MetaNetX MNXR100287. Included by getModelFromHomology
- 5-phosphoribosylamine + ATP + L-glycine -> 5-phospho-ribosyl-glycineamide + ADP + H+ + phosphate in the cytoplasm. phosphoribosylglycinamidine synthetase (EC 6.3.3.1, 6.3.4.13), encoded by RHTO_01050. KEGG R04144; MetaNetX MNXR103139. Included by getModelFromHomology
- 10-formyl-THF + 5-phospho-ribosyl-glycineamide -> 5'-phosphoribosyl-N-formylglycineamide + H+ + THF in the cytoplasm. glycinamide ribotide transformylase (EC 2.1.2.2), encoded by RHTO_01888. Rhea 15053; MetaNetX MNXR99623. Included by getModelFromHomology
- 5'-phosphoribosyl-N-formylglycineamide + ATP + H2O + L-glutamine -> 5'-phosphoribosyl-N-formylglycineamidine + ADP + H+ + L-glutamate + phosphate in the cytoplasm. 5'-phosphoribosylformyl glycinamidine synthetase (EC 6.3.5.3), encoded by RHTO_02389. KEGG R04463; MetaNetX MNXR139278. Included by getModelFromHomology
- 5'-phosphoribosyl-N-formylglycineamidine + ATP -> 5'-phosphoribosyl-5-aminoimidazole + ADP + 2 H+ + phosphate in the cytoplasm. phopshoribosylaminoimidazole synthetase (EC 6.3.3.1, 6.3.4.13), encoded by RHTO_01050. KEGG R04208; MetaNetX MNXR139261. Included by getModelFromHomology
- 5'-phosphoribosyl-5-aminoimidazole + ATP + carbon dioxide + H2O -> ADP + H+ + phosphate + phosphoribosyl-carboxy-aminoimidazole in the cytoplasm. phosphoribosylaminoimidazole-carboxylase (EC 4.1.1.21), encoded by RHTO_02297. MetaNetX MNXR95643;MNXR136160. Included by getModelFromHomology
- ATP + L-aspartate + phosphoribosyl-carboxy-aminoimidazole -> 5'-phosphoribosyl-4-(N-succinocarboxamide)-5-aminoimidazole + ADP + H+ + phosphate in the cytoplasm. phosphoribosyl amino imidazolesuccinocarbozamide synthetase (EC 6.3.2.6), encoded by RHTO_04173. Rhea 22628; KEGG R04591; MetaNetX MNXR108987. Included by getModelFromHomology
- 5'-phosphoribosyl-4-(N-succinocarboxamide)-5-aminoimidazole -> AICAR + fumarate in the cytoplasm. adenylosuccinate lyase (AICAR) (EC 4.3.2.2), encoded by RHTO_00111. Rhea 23920; KEGG R04559; MetaNetX MNXR108966. Included by getModelFromHomology
- 10-formyl-THF + AICAR -> phosphoribosyl-formamido-carboxamide + THF in the cytoplasm. phosphoribosylaminoimidazolecarboxamide formyltransferase (EC 2.1.2.3, 3.5.4.10), encoded by RHTO_04819. Rhea 22192; MetaNetX MNXR95639. Included by getModelFromHomology
- phosphoribosyl-formamido-carboxamide -> H2O + IMP in the cytoplasm. inosine monophosphate cyclohydrolase (EC 2.1.2.3, 3.5.4.10), encoded by RHTO_04819. Rhea 18445; KEGG R01127; MetaNetX MNXR100783. Included by getModelFromHomology
- 5-phospho-ribosyl-glycineamide + ATP + formate -> 5'-phosphoribosyl-N-formylglycineamide + ADP + phosphate in the cytoplasm. glycinamide ribonucleotide transformylase (EC 2.1.2.-), encoded by RHTO_02297. Rhea 24829; KEGG R06974; MetaNetX MNXR100042. Included by getModelFromHomology
- 9H-xanthine + PRPP -> diphosphate + xanthosine-5-phosphate in the cytoplasm. xanthine phosphoribosyltransferase (EC 2.4.2.-), encoded by RHTO_04846. Rhea 10800; MetaNetX MNXR105243. Included by getModelFromHomology
- guanine + H+ + H2O -> 9H-xanthine + ammonium in the cytoplasm. guanine deaminase (EC 3.5.4.3), encoded by RHTO_00312. Rhea 14665; KEGG R01676; MetaNetX MNXR100464. Included by getModelFromHomology
- 9H-xanthine + H2O + NAD -> urate + H+ + NADH in the cytoplasm. xanthine dehydrogenase (EC 1.17.1.4), encoded by RHTO_00034. PMID 1111, 1365, 2958, 2005, 04686. Rhea 16669; KEGG R02103; MetaNetX MNXR105225. Included by getModelFromHomology
- urate + H2O + oxygen -> 5-hydroxyisourate + hydrogen peroxide in the cytoplasm. urate oxidase (EC 1.7.3.3), encoded by RHTO_03331. PMID 1111, 1365, 2958, 2005, 04686. Rhea 21368; KEGG R02106; MetaNetX MNXR105144. Included by getModelFromHomology
- 3',5'-cyclic CMP + H2O -> CMP + H+ in the cytoplasm. 3',5'-cyclic-nucleotide phosphodiesterase (EC 3.1.4.53), encoded by RHTO_00737. MetaNetX MNXR136082. Included by getModelFromHomology
- adenine + H+ + H2O -> ammonium + hypoxanthine in the cytoplasm. adenine deaminase (EC 3.5.4.2), encoded by RHTO_05597. Rhea 23688; KEGG R01244; MetaNetX MNXR95443. Included by getModelFromHomology
- adenosine + H+ + H2O -> ammonium + inosine in the cytoplasm. adenosine deaminase (EC 3.5.4.2), encoded by RHTO_05597. Rhea 24408; KEGG R01560; MetaNetX MNXR95432. Included by getModelFromHomology
- inosine + phosphate -> alpha-D-ribose 1-phosphate(2-) + hypoxanthine in the cytoplasm. inosine phosphorylase (EC 2.4.2.1), encoded by RHTO_05997. Rhea 27646; KEGG R01863; MetaNetX MNXR103347. Included by getModelFromHomology
- adenosine + ATP -> ADP + AMP + H+ in the cytoplasm. adenosine kinase (EC 2.7.1.20), encoded by RHTO_05920. Rhea 20824; KEGG R00185; MetaNetX MNXR95456. Included by getModelFromHomology
- AMP + H+ + H2O -> ammonium + IMP in the cytoplasm. adenosine monophosphate deaminase (EC 3.5.4.6), encoded by RHTO_00810. Rhea 14777; KEGG R00181; MetaNetX MNXR95824. Included by getModelFromHomology
- ATP -> 3',5'-cyclic AMP + diphosphate in the cytoplasm. adenylate cyclase (EC 4.6.1.1), encoded by RHTO_06310. Rhea 15389; KEGG R00089; MetaNetX MNXR95444. Included by getModelFromHomology
- 3',5'-cyclic AMP + H2O -> AMP + H+ in the cytoplasm. 3',5'-cyclic-nucleotide phosphodiesterase (EC 3.1.4.17, 3.1.4.53), encoded by RHTO_00737 or RHTO_01788. Rhea 25277; KEGG R00191; MetaNetX MNXR95886. Included by getModelFromHomology
- AMP + ATP -> 2 ADP in the cytoplasm. adenylate kinase (EC 2.7.4.3), encoded by RHTO_03117 or RHTO_04701. Rhea 12973; KEGG R00127; MetaNetX MNXR95450. Included by getModelFromHomology
- AMP + ATP -> 2 ADP in the mitochondrion. adenylate kinase (EC 2.7.4.10), encoded by RHTO_02749. Rhea 12973; KEGG R00127; MetaNetX MNXR95450. Included by getModelFromHomology
- AMP + GTP -> ADP + GDP in the mitochondrion. adenylate kinase (GTP) (EC 2.7.4.10), encoded by RHTO_02749. Rhea 29863; MetaNetX MNXR95452. Included by getModelFromHomology
- allantoin + H2O -> allantoate + H+ in the cytoplasm. allantoinase, reaction (EC 3.5.2.5), encoded by RHTO_00639. Rhea 30819; MetaNetX MNXR95769. Included by getModelFromHomology
- allantoate + H2O -> urea + ureidoglycolic acid in the cytoplasm. allantoate amidinohydrolase (EC 3.5.3.4), encoded by RHTO_08154. MetaNetX MNXR141934. Included by getModelFromHomology
- 2 H+ + H2O + ureidoglycolic acid -> 2 ammonium + carbon dioxide + glyoxylate in the cytoplasm. ureidoglycolate hydrolase (EC 4.3.2.3), encoded by RHTO_08154. MetaNetX MNXR141836. Included by getModelFromHomology
- ADP + ATP + H+ -> P(1),P(4)-bis(5'-adenosyl) tetraphosphate + phosphate in the cytoplasm. ATP adenylyltransferase (EC 2.7.7.5, 2.7.7.53), encoded by RHTO_02552. Rhea 16577; KEGG R00126; MetaNetX MNXR95435. Included by getModelFromHomology
- H2O + P(1),P(4)-bis(5'-adenosyl) tetraphosphate -> 2 ADP + 2 H+ in the cytoplasm. Ap4A hydrolase (EC 3.6.1.29), encoded by RHTO_07257. Rhea 24252; KEGG R00125; MetaNetX MNXR95856. Included by getModelFromHomology
- ATP [cytoplasm] + H2O [cytoplasm] -> ADP [cytoplasm] + H+ [extracellular] + phosphate [cytoplasm]. ATPase, cytosolic (EC 3.6.1.5, 3.6.3.6), encoded by RHTO_00390. Rhea 13065;24440; KEGG R00086; MetaNetX MNXR96131;MNXR102870;MNXR126199. Included by getModelFromHomology
- 2'-deoxyadenosine + H+ + H2O -> 2'-deoxyinosine + ammonium in the cytoplasm. deoxyadenosine deaminase (EC 3.5.4.2), encoded by RHTO_05597. Rhea 28190; KEGG R02556; MetaNetX MNXR97076. Included by getModelFromHomology
- ADP + H2O -> AMP + H+ + phosphate in the cytoplasm. nucleoside diphosphatase (EC 3.6.1.5), encoded by RHTO_00390. KEGG R00122; MetaNetX MNXR96129. Included by getModelFromHomology
- GDP + H2O -> GMP + H+ + phosphate in the cytoplasm. nucleoside diphosphatase (EC 3.6.1.5), encoded by RHTO_00390. Rhea 22156; KEGG R00328; MetaNetX MNXR101928. Included by getModelFromHomology
- H2O + UDP -> H+ + phosphate + UMP in the cytoplasm. nucleoside diphosphatase (EC 3.6.1.5), encoded by RHTO_00390. KEGG R00155; MetaNetX MNXR101931. Included by getModelFromHomology
- ATP + dTDP -> ADP + dTTP in the cytoplasm. nucleoside diphosphate kinase (EC 2.7.4.6), encoded by RHTO_03292. Rhea 27682; KEGG R02093; MetaNetX MNXR101937. Included by getModelFromHomology
- ATP + GDP -> ADP + GTP in the cytoplasm. nucleoside diphosphate kinase (EC 2.7.4.6), encoded by RHTO_03292. Rhea 27686; KEGG R00330; MetaNetX MNXR96119. Included by getModelFromHomology
- ATP + dIDP -> ADP + dITP in the cytoplasm. nucleoside diphosphate kinase (EC 2.7.4.6), encoded by RHTO_03292. Rhea 30939; KEGG R03530; MetaNetX MNXR101934. Included by getModelFromHomology
- dITP + H2O -> 2'-deoxyinosine-5-phosphate + diphosphate + H+ in the cytoplasm. 2'-Deoxyinosine-5'-triphosphate pyrophosphohydrolase (EC 3.6.1.19), encoded by RHTO_07202. Rhea 28342; KEGG R03531; MetaNetX MNXR102050. Included by getModelFromHomology
- ATP + dUDP -> ADP + dUTP in the cytoplasm. nucleoside diphosphate kinase (EC 2.7.4.6), encoded by RHTO_03292. Rhea 28582; KEGG R02331; MetaNetX MNXR101938. Included by getModelFromHomology
- GTP + H2O -> GDP + H+ + phosphate in the cytoplasm. nucleoside triphosphatase (EC 3.6.1.5), encoded by RHTO_00390 or RHTO_00975 or RHTO_01584 or RHTO_02880 or RHTO_05705. Rhea 19669; KEGG R00335; MetaNetX MNXR102043. Included by getModelFromHomology
- GDP + H2O -> GMP + H+ + phosphate in the Golgi. nucleoside-diphosphatase (GDP), Golgi (EC 3.6.1.42), encoded by RHTO_03994. Rhea 22156; KEGG R00328; MetaNetX MNXR101928. Included by getModelFromHomology
- ATP + UDP -> ADP + UTP in the cytoplasm. nucleoside-diphosphate kinase (ATP:UDP) (EC 2.7.4.6), encoded by RHTO_03292. Rhea 25098; KEGG R00156; MetaNetX MNXR101935. Included by getModelFromHomology
- H2O + UTP -> H+ + phosphate + UDP in the cytoplasm. nucleoside triphosphatase (EC 3.6.1.5), encoded by RHTO_00390. KEGG R00159; MetaNetX MNXR101933. Included by getModelFromHomology
- D-glucose 6-phosphate -> D-glucose 1-phosphate in the cytoplasm. phosphoglucomutase (EC 5.4.2.2), encoded by RHTO_07820. KEGG R08639; MetaNetX MNXR102548;MNXR140129. Included by getModelFromHomology
- nicotinamide ribose + phosphate -> alpha-D-ribose 1-phosphate(2-) + H+ + nicotinamide in the cytoplasm. purine-nucleoside phosphorylase (EC 2.4.2.1, 2.4.2.28, 3.2.2.3), encoded by RHTO_04784 and RHTO_05934 and RHTO_05997. KEGG R02294; MetaNetX MNXR103048. Identified from homology to Yarrowia lipolytica
- guanosine + phosphate -> alpha-D-ribose 1-phosphate(2-) + guanine in the mitochondrion. guanosine phosphorylase (EC 2.4.2.1), encoded by RHTO_05997. Rhea 13233; KEGG R02147; MetaNetX MNXR103345. Included by getModelFromHomology
- ADP + H+ + phosphoenolpyruvate -> ATP + pyruvate in the cytoplasm. pyruvate kinase (EC 2.7.1.40), encoded by RHTO_01610. Rhea 18157; KEGG R00200; MetaNetX MNXR103371. Included by getModelFromHomology
- ADP + TRX1 -> dADP + H2O + TRX1 disulphide in the cytoplasm. ribonucleotide reductase (EC 1.17.4.1), encoded by RHTO_01070 or RHTO_04356 or RHTO_06445. KEGG R02017; MetaNetX MNXR104060. Included by getModelFromHomology
- ADP + TRX1 -> dADP + H2O + TRX1 disulphide in the nucleus. ribonucleotide reductase (EC 1.17.4.1), encoded by RHTO_01070 or RHTO_04356 or RHTO_06445. KEGG R02017; MetaNetX MNXR104060. Included by getModelFromHomology
- CDP + TRX1 -> dCDP + H2O + TRX1 disulphide in the nucleus. ribonucleotide reductase (EC 1.17.4.1), encoded by RHTO_01070 or RHTO_04356 or RHTO_06445. KEGG R02024; MetaNetX MNXR104064. Included by getModelFromHomology
- GDP + TRX1 -> dGDP + H2O + TRX1 disulphide in the cytoplasm. ribonucleotide reductase (EC 1.17.4.1), encoded by RHTO_01070 or RHTO_04356 or RHTO_06445. KEGG R02019; MetaNetX MNXR104062. Included by getModelFromHomology
- ATP + dGDP -> ADP + dGTP in the cytoplasm. nucleoside diphosphate kinase (EC 2.7.4.6), encoded by RHTO_03292. Rhea 27690; KEGG R01857; MetaNetX MNXR96118. Included by getModelFromHomology
- dGTP + H2O -> dGMP + diphosphate + H+ in the cytoplasm. 2'-Deoxyguanosine 5'-triphosphate diphosphohydrolase (EC 3.6.1.19, 3.6.1.9), encoded by RHTO_07202. Rhea 28362; KEGG R01855; MetaNetX MNXR102049. Included by getModelFromHomology
- ATP + dGMP -> ADP + dGDP in the cytoplasm. deoxyguanylate kinase (dGMP:ATP) (EC 2.7.4.8), encoded by RHTO_00759. Rhea 12697; KEGG R02090; MetaNetX MNXR97320. Included by getModelFromHomology
- GDP + TRX1 -> dGDP + H2O + TRX1 disulphide in the nucleus. ribonucleotide reductase (EC 1.17.4.1), encoded by RHTO_01070 or RHTO_04356 or RHTO_06445. KEGG R02019; MetaNetX MNXR104062. Included by getModelFromHomology
- ATP + H+ + sulphate -> 5'-adenylyl sulfate + diphosphate in the cytoplasm. sulfate adenylyltransferase (EC 2.7.7.4), encoded by RHTO_04408. Rhea 18133; KEGG R00529; MetaNetX MNXR104240. Included by getModelFromHomology
- 5'-adenylyl sulfate + ATP -> 3'-phospho-5'-adenylyl sulfate + ADP + H+ in the cytoplasm. adenylyl-sulfate kinase (EC 2.7.1.25), encoded by RHTO0S_04e07514g or RHTO_02079. Rhea 24152; KEGG R00509; MetaNetX MNXR95159. Included by getModelFromHomology
- ADP + H+ + sulphate -> 5'-adenylyl sulfate + phosphate in the cytoplasm. sulfate adenylyltransferase (ADP) (EC 2.7.7.5, 2.7.7.53), encoded by RHTO_02552. Rhea 16529; KEGG R00530; MetaNetX MNXR104444. Identified from homology, manual curation
- ATP + H2O -> ADP + H+ + phosphate in the cytoplasm. non-growth associated maintenance reaction, no gene assigned. Rhea 13065;24440; KEGG R00086; MetaNetX MNXR96131;MNXR102870;MNXR126199. Modeling reaction
- H2O + ADP-ribose -> AMP + 2 H+ + D-ribofuranose 5-phosphate in the cytoplasm. ADP-ribose pyrophosphatase (EC 3.6.1.13) (ADP-ribose diphosphatase) (ADP-ribose phosphohydrolase) (Adenosine diphosphoribose pyrophosphatase) (ADPR-PPase), encoded by RHTO_02512. KEGG R01054; MetaNetX MNXR106807. Included by getModelFromHomology
- H2O + ADP-ribose -> AMP + 2 H+ + ribose-5-phosphate in the cytoplasm. ADP-ribose ribophosphohydrolase (EC 3.6.1.13), encoded by RHTO_02512. KEGG R01054; MetaNetX MNXR95480;MNXR106807. Included by getModelFromHomology
- GTP + H2O -> diphosphate + GMP + H+ in the cytoplasm. GTP diphosphohydrolase (diphosphate-forming); (EC 3.6.1.19), encoded by RHTO_07202. Rhea 29391; KEGG R00426; MetaNetX MNXR102052. Included by getModelFromHomology
- GTP + H2O -> 3',5'-cyclic GMP + diphosphate + H+ in the cytoplasm. GTP diphosphate-lyase (cyclizing; 3',5'-cyclic-GMP-forming) (EC 4.6.1.1), encoded by RHTO_06310. Rhea 13665;24898; KEGG R00434;R08057; MetaNetX MNXR100463;MNXR111638;MNXR125057;MNXR132691. Included by getModelFromHomology
- 3',5'-cyclic GMP + H2O -> GMP + H+ in the cytoplasm. 3',5'-cyclic-nucleotide phosphodiesterase (EC 3.1.4.53), encoded by RHTO_00737. Rhea 16957; KEGG R01234; MetaNetX MNXR100078. Included by getModelFromHomology
- CDP + H2O -> CMP + H+ + phosphate in the cytoplasm. nucleoside diphosphatase (EC 3.6.1.5), encoded by RHTO_00390. KEGG R00514; MetaNetX MNXR96559. Included by getModelFromHomology
- H2O + IDP -> H+ + IMP + phosphate in the cytoplasm. nucleoside diphosphatase (EC 3.6.1.5), encoded by RHTO_00390. Rhea 35207; KEGG R00961; MetaNetX MNXR100807. Included by getModelFromHomology
- ATP + CDP -> ADP + CTP in the cytoplasm. nucleoside diphosphate kinase (EC 2.7.4.6), encoded by RHTO_03292. Rhea 25237; KEGG R00570; MetaNetX MNXR101936. Included by getModelFromHomology
- CTP + H2O -> CDP + H+ + phosphate in the cytoplasm. nucleoside triphosphatase (EC 3.6.1.5), encoded by RHTO_00390. Rhea 29387; KEGG R00569; MetaNetX MNXR102045. Included by getModelFromHomology
- CDP + TRX1 -> dCDP + H2O + TRX1 disulphide in the cytoplasm. ribonucleotide reductase (EC 1.17.4.1), encoded by RHTO_01070 or RHTO_04356 or RHTO_06445. KEGG R02024; MetaNetX MNXR104064. Included by getModelFromHomology
- ATP + dCDP -> ADP + dCTP in the cytoplasm. nucleoside diphosphate kinase (EC 2.7.4.6), encoded by RHTO_03292. Rhea 27678; KEGG R02326; MetaNetX MNXR101939. Included by getModelFromHomology
- ATP + IDP -> ADP + ITP in the cytoplasm. nucleoside diphosphate kinase (EC 2.7.4.6), encoded by RHTO_03292. Rhea 30347; KEGG R00722; MetaNetX MNXR101941. Included by getModelFromHomology
- H2O + ITP -> H+ + IDP + phosphate in the cytoplasm. nucleoside triphosphatase (EC 3.6.1.5), encoded by RHTO_00390. Rhea 28330; KEGG R00719; MetaNetX MNXR100892. Included by getModelFromHomology
- H2O + ITP -> diphosphate + H+ + IMP in the cytoplasm. Inosine 5'-triphosphate pyrophosphohydrolase (EC 3.6.1.19), encoded by RHTO_07202. Rhea 29399; KEGG R00720; MetaNetX MNXR102056. Included by getModelFromHomology

Genes: RHTO_00737, RHTO_01788, RHTO_02389, RHTO_05597, RHTO_05149, RHTO_05920, RHTO_00810, RHTO_06310, RHTO_03117, RHTO_04701, RHTO_02749, RHTO_00111, RHTO_02257, RHTO0S_04e07514g, RHTO_02079, RHTO_08154, RHTO_00639, RHTO_07257, RHTO_02552, RHTO_00390, RHTO_00759, RHTO_01888, RHTO_00066, RHTO_00312, RHTO_04846, RHTO_05912, RHTO_04819, RHTO_03292, RHTO_00975, RHTO_01584, RHTO_02880, RHTO_05705, RHTO_03994, RHTO_01050, RHTO_07820, RHTO_01766, RHTO_04173, RHTO_02297, RHTO_02924, RHTO_02591, RHTO_04328, RHTO_04784, RHTO_05934, RHTO_05997, RHTO_01610, RHTO_01070, RHTO_04356, RHTO_06445, RHTO_04408, RHTO_07849, RHTO_02512, RHTO_07202, RHTO_00034, RHTO_03331